De Novo Triacylglycerol Biosynthesis TG(14:0/18:4(6Z,9Z,12Z,15Z)/20:3(5Z,8Z,11Z)) (SMP0072920, PW073936)

Organism: Bos taurus
Category: Metabolic

Summary
A triglyceride (TG, triacylglycerol, TAG, or triacylglyceride) is an ester derived from glycerol and three fatty acids. Triglycerides are the main constituents of body fat in humans and other animals, as well as vegetable fat. They are also present in the blood to enable the bidirectional transference of adipose fat and blood glucose from the liver, and are a major component of human skin oils (Wikipedia). De novo biosynthesis of triglycerides is also known as the phosphatidic acid pathway, and it is mainly associated with the liver and adipose tissue. All membrane-localized enzymes are coloured dark green in the image. First, dihydroxyacetone phosphate (or glycerone phosphate) from glycolysis is used by the cytosolic enzyme glycerol-3-phosphate dehydrogenase [NAD(+)] to synthesize sn-glycerol 3-phosphate. Second, the mitochondrial outer membrane enzyme glycerol-3-phosphate acyltransferase esterifies an acyl-group to the sn-1 position of sn-glycerol 3-phosphate to form 1-acyl-sn-glycerol 3-phosphate (lysophosphatidic acid or LPA). The next three steps are localized to the endoplasmic reticulum membrane. The enzyme 1-acyl-sn-glycerol-3-phosphate acyltransferase converts LPA into phosphatidic acid (1,2-diacyl-sn-glycerol 3-phosphate) by esterifying an acyl-group to the sn-2 position of the glycerol backbone. Next, magnesium-dependent phosphatidate phosphatase catalyzes the conversion of phosphatidic acid into diacylglycerol. Last, the enzyme diacylglycerol O-acyltransferase synthesizes triacylglycerol from diacylglycerol and a fatty acyl-CoA.

Steps
1. NADH + Dihydroxyacetone phosphate + Hydrogen Ion => NAD + Glycerol 3-phosphate; catalyst: Glycerol-3-phosphate dehydrogenase [NAD(+)], cytoplasmic (GPD1)
2. Tetradecanoyl-CoA + Glycerol 3-phosphate => Coenzyme A + LPA(14:0/0:0); catalyst: Dihydroxyacetone phosphate acyltransferase (GNPAT)
3. Transport: LPA(14:0/0:0) [Mitochondrial Outer Membrane] => LPA(14:0/0:0) [Endoplasmic Reticulum Membrane]
4. LPA(14:0/0:0) + Stearidonoyl-CoA => Coenzyme A + PA(14:0/18:4(6Z,9Z,12Z,15Z)); catalyst: 1-acyl-sn-glycerol-3-phosphate acyltransferase alpha (AGPAT1)
5. PA(14:0/18:4(6Z,9Z,12Z,15Z)) + Water => Phosphate + DG(14:0/18:4(6Z,9Z,12Z,15Z)/0:0); catalyst: Lipin 1 (LPIN1)
6. Meadoyl-CoA + DG(14:0/18:4(6Z,9Z,12Z,15Z)/0:0) => Coenzyme A + TG(14:0/18:4(6Z,9Z,12Z,15Z)/20:3(5Z,8Z,11Z)); catalyst: Diacylglycerol O-acyltransferase 1 (DGAT1)

Linked pathways
Glycolysis via Dihydroxyacetone phosphate

Proteins
Glycerol-3-phosphate dehydrogenase [NAD(+)], cytoplasmic (GPD1, Q5EA88); Dihydroxyacetone phosphate acyltransferase (GNPAT, A4IF87); Lipin 1 (LPIN1, E1BPE8); Diacylglycerol O-acyltransferase 1 (DGAT1, Q8MK44); 1-acyl-sn-glycerol-3-phosphate acyltransferase alpha (AGPAT1, Q95JH2)

Metabolites
Coenzyme A; DG(14:0/18:4(6Z,9Z,12Z,15Z)/0:0); Dihydroxyacetone phosphate; Glycerol 3-phosphate; Hydrogen Ion; LPA(14:0/0:0); Meadoyl-CoA; NAD; NADH; PA(14:0/18:4(6Z,9Z,12Z,15Z)); Phosphate; Stearidonoyl-CoA; TG(14:0/18:4(6Z,9Z,12Z,15Z)/20:3(5Z,8Z,11Z)); Tetradecanoyl-CoA; Water